One subsystem of iBif452 (opencobra/cobratoolbox), a genome-scale metabolic model of an organism or community that the file does not name: 15 reactions and 11 genes.

reaction | equation | compartment | EC | gene rule | PMID
L-threonine deaminase | L-Threonine_C4H9NO3 → Ammonium_H3N + 2-Oxobutanoate_C4H6O3 | cytosol | 4.3.1.19 | BIFADO_01428 | -
2-aceto-2-hydroxybutanoate synthase | H+ + Pyruvate_C3H4O3 + 2-Oxobutanoate_C4H6O3 → CO2_CO2 + (S)-2-Aceto-2-hydroxybutanoate_C6H10O4 | cytosol | 2.2.1.6 | BIFADO_00443 and BIFADO_00444 | -
ketol-acid reductoisomerase (2-Acetolactate) | H+ + NADPH_C21H30N7O17P3 + (S)-2-Aceto-2-hydroxybutanoate_C6H10O4 ⇌ NADP+_C21H28N7O17P3 + (R)-2,3-Dihydroxy-3-methylpentanoate_C6H12O4 | cytosol | 1.1.1.86 | BIFADO_00253 and BIFADO_00254 | -
ketol-acid reductoisomerase (2,3-dihydroxy-3-methylbutanoate) | NADP+_C21H28N7O17P3 + (R)-2,3-Dihydroxy-3-methylbutanoate_C5H10O4 ⇌ H+ + NADPH_C21H30N7O17P3 + (S)-2-Acetolactate_C5H8O4 | cytosol | 1.1.1.86 | BIFADO_00253 and BIFADO_00254 | -
Dihydroxy-acid dehydratase (2,3-dihydroxy-3-methylpentanoate) | (R)-2,3-Dihydroxy-3-methylpentanoate_C6H12O4 → H2O_H2O + (S)-3-Methyl-2-oxopentanoate_C6H10O3 | cytosol | 4.2.1.9 | BIFADO_00853 | -
isoleucine transaminase | L-Isoleucine_C6H13NO2 + 2-Oxoglutarate_C5H6O5 ⇌ L-Glutamate_C5H9NO4 + (S)-3-Methyl-2-oxopentanoate_C6H10O3 | cytosol | 2.6.1.42 | BIFADO_01265 | -
leucine transaminase (irreversible) | L-Glutamate_C5H9NO4 + 4-Methyl-2-oxopentanoate_C6H10O3 → L-Leucine_C6H13NO2 + 2-Oxoglutarate_C5H6O5 | cytosol | 2.6.1.42 | BIFADO_01265 | -
valine transaminase | L-Valine_C5H11NO2 + 2-Oxoglutarate_C5H6O5 ⇌ L-Glutamate_C5H9NO4 + 3-Methyl-2-oxobutanoate_C5H8O3 | cytosol | 2.6.1.42 | BIFADO_01265 | -
2-isopropylmalate synthase | H2O_H2O + Acetyl-CoA_C23H38N7O17P3S + 3-Methyl-2-oxobutanoate_C5H8O3 → H+ + Coenzyme A_C21H36N7O16P3S + 3-Carboxy-3-hydroxy-4-methylpentanoate_C7H12O5 | cytosol | 2.3.3.13 | BIFADO_00347 | -
2-isopropylmalate hydratase | H2O_H2O + 2-Isopropylmaleate_C7H10O4 ⇌ 3-Carboxy-3-hydroxy-4-methylpentanoate_C7H12O5 | cytosol | 4.2.1.33 | BIFADO_00388 and BIFADO_00389 | -
3-isopropylmalate dehydratase | 3-Carboxy-2-hydroxy-4-methylpentanoate_C7H12O5 ⇌ H2O_H2O + 2-Isopropylmaleate_C7H10O4 | cytosol | 4.2.1.33 | BIFADO_00388 and BIFADO_00389 | -
dihydroxy-acid dehydratase (2,3-dihydroxy-3-methylbutanoate) | (R)-2,3-Dihydroxy-3-methylbutanoate_C5H10O4 → H2O_H2O + 3-Methyl-2-oxobutanoate_C5H8O3 | cytosol | 4.2.1.9 | BIFADO_00853 | -
3-isopropylmalate dehydrogenase | NAD+_C21H27N7O14P2 + 3-Carboxy-2-hydroxy-4-methylpentanoate_C7H12O5 → H+ + NADH_C21H29N7O14P2 + 3-Carboxy-4-methyl-2-oxopentanoate_C7H10O5 | cytosol | 1.1.1.85 | BIFADO_01824 | -
2-Oxo-4-methyl-3-carboxypentanoate decarboxylation | H+ + 3-Carboxy-4-methyl-2-oxopentanoate_C7H10O5 → CO2_CO2 + 4-Methyl-2-oxopentanoate_C6H10O3 | cytosol | 1.1.1.85 | BIFADO_01824 | -
acetolactate synthase | H+ + 2 Pyruvate_C3H4O3 → CO2_CO2 + (S)-2-Acetolactate_C5H8O4 | cytosol | 2.2.1.6 | BIFADO_00443 and BIFADO_00444 | -

Subsystem: Valine, Leucine, and Isoleucine